Pyrimidine metabolism in Klebsiella aerogenes
Subsystem of Klebsiella_aerogenes_MODEL (pavan-kumar-s/community_modelling), a genome-scale metabolic model of Klebsiella aerogenes. It holds 75 reactions and 45 genes.
The model file names no subsystems; reactions are grouped by the subsystem or pathway that their identifiers have in BiGG, VMH, KEGG or MetaCyc, so a group may be only a fragment of its pathway.

1. ATP:CMP phosphotransferase (rxn00364_c0), EC 2.7.4.14, 2.7.4.25
   ATP + CMP + H+ <-> ADP + CDP  (cytosol)
   Genes: Klebsiella_aerogenes.CDS.4165

2. CDP phosphohydrolase (rxn00366_c0), EC 3.6.1.5, 3.6.1.6
   H2O + CDP -> Phosphate + CMP + 2 H+  (cytosol)
   Genes: Klebsiella_aerogenes.CDS.3443 and Klebsiella_aerogenes.CDS.3790

3. 2'-Deoxycytidine diphosphate:oxidized-thioredoxin 2'-oxidoreductase (rxn06076_c0), EC 1.17.4.1
   CDP + trdrd -> H2O + dCDP + trdox  (cytosol)
   Genes: (Klebsiella_aerogenes.CDS.1613 and Klebsiella_aerogenes.CDS.1611 and Klebsiella_aerogenes.CDS.1612) or Klebsiella_aerogenes.CDS.108 or Klebsiella_aerogenes.CDS.109

4. ATP:dCDP phosphotransferase (rxn01673_c0), EC 2.7.4.6
   ATP + dCDP <-> ADP + dCTP  (cytosol)
   Genes: Klebsiella_aerogenes.CDS.4297

5. dCTP:cytidine 5'-phosphotransferase (rxn01705_c0), EC 2.7.1.48
   dCTP + Cytidine <-> CMP + H+ + dCDP  (cytosol)
   Genes: Klebsiella_aerogenes.CDS.240

6. ATP:dCMP phosphotransferase (rxn01219_c0), EC 2.7.4.14, 2.7.4.25
   ATP + H+ + dCMP <-> ADP + dCDP  (cytosol)
   Genes: Klebsiella_aerogenes.CDS.4165

7. dCTP:uridine 5'-phosphotransferase (rxn01674_c0), EC 2.7.1.48
   Uridine + dCTP <-> H+ + UMP + dCDP  (cytosol)
   Genes: Klebsiella_aerogenes.CDS.240

8. dATP:uridine 5'-phosphotransferase (rxn01129_c0), EC 2.7.1.48
   dATP + Uridine <-> H+ + UMP + dADP  (cytosol)
   Genes: Klebsiella_aerogenes.CDS.240

9. Uridine 5'-monophosphate phosphohydrolase (rxn00708_c0), EC 3.1.3.5
   H2O + UMP -> Phosphate + Uridine  (cytosol)
   Genes: (Klebsiella_aerogenes.CDS.1701 and Klebsiella_aerogenes.CDS.4277) or Klebsiella_aerogenes.CDS.2535 or Klebsiella_aerogenes.CDS.1701

10. dTTP:uridine 5'-phosphotransferase (rxn01516_c0), EC 2.7.1.48
   Uridine + TTP -> H+ + UMP + dTDP  (cytosol)
   Genes: Klebsiella_aerogenes.CDS.240

11. dGTP:uridine 5'-phosphotransferase (rxn01370_c0), EC 2.7.1.48
   dGTP + Uridine <-> H+ + UMP + dGDP  (cytosol)
   Genes: Klebsiella_aerogenes.CDS.240

12. ATP:UMP phosphotransferase (rxn00119_c0), EC 2.7.4.22, 2.7.4.14, 2.7.4.4
   ATP + H+ + UMP <-> ADP + UDP  (cytosol)
   Genes: Klebsiella_aerogenes.CDS.3096

13. dUTP:uridine 5'-phosphotransferase (rxn01679_c0), EC 2.7.1.48
   Uridine + dUTP <-> H+ + UMP + dUDP  (cytosol)
   Genes: Klebsiella_aerogenes.CDS.240

14. ITP:uridine 5'-phosphotransferase (rxn00715_c0), EC 2.7.1.48
   ITP + Uridine <-> H+ + IDP + UMP  (cytosol)
   Genes: Klebsiella_aerogenes.CDS.240

15. ITP:cytidine 5'-phosphotransferase (rxn00707_c0), EC 2.7.1.48
   ITP + Cytidine <-> CMP + H+ + IDP  (cytosol)
   Genes: Klebsiella_aerogenes.CDS.240

16. dUTP:cytidine 5'-phosphotransferase (rxn01706_c0), EC 2.7.1.48
   dUTP + Cytidine <-> CMP + H+ + dUDP  (cytosol)
   Genes: Klebsiella_aerogenes.CDS.240

17. ATP:dUDP phosphotransferase (rxn01678_c0), EC 2.7.4.6
   ATP + dUDP <-> ADP + dUTP  (cytosol)
   Genes: Klebsiella_aerogenes.CDS.4297

18. dUTP nucleotidohydrolase (rxn01519_c0), EC 3.6.1.23, 3.6.1.19
   H2O + dUTP -> PPi + 2 H+ + dUMP  (cytosol)
   Genes: Klebsiella_aerogenes.CDS.3812

19. ATP:dUMP phosphotransferase (rxn01517_c0), EC 2.7.4.9, 2.7.4.4
   ATP + H+ + dUMP <-> ADP + dUDP  (cytosol)
   Genes: Klebsiella_aerogenes.CDS.4590

20. 2'-Deoxyuridine 5'-monophosphate phosphohydrolase (rxn01521_c0), EC 3.1.3.5
   H2O + dUMP -> Phosphate + Deoxyuridine  (cytosol)
   Genes: Klebsiella_aerogenes.CDS.1701 or Klebsiella_aerogenes.CDS.1701 or Klebsiella_aerogenes.CDS.2535 or (Klebsiella_aerogenes.CDS.1701 and Klebsiella_aerogenes.CDS.4277)

21. ATP:deoxyuridine 5'-phosphotransferase (rxn01518_c0), EC 2.7.1.21
   ATP + Deoxyuridine -> ADP + H+ + dUMP  (cytosol)
   Genes: Klebsiella_aerogenes.CDS.1521

22. 5,10-Methylenetetrahydrofolate:dUMP C-methyltransferase (rxn01520_c0), EC 2.1.1.45
   5-10-Methylenetetrahydrofolate + dUMP -> dTMP + Dihydrofolate  (cytosol)
   Genes: Klebsiella_aerogenes.CDS.1757

23. Thymidylate 5'-phosphohydrolase (rxn01145_c0), EC 3.1.3.35, 3.1.3.5
   H2O + dTMP -> Phosphate + Thymidine  (cytosol)
   Genes: (Klebsiella_aerogenes.CDS.4277 and Klebsiella_aerogenes.CDS.1701) or Klebsiella_aerogenes.CDS.2535 or Klebsiella_aerogenes.CDS.1701

24. thymidine:phosphate deoxy-alpha-D-ribosyltransferase (rxn01146_c0), EC 2.4.2.2, 2.4.2.4
   Phosphate + Thymidine <-> Thymine + deoxyribose-1-phosphate  (cytosol)
   Genes: Klebsiella_aerogenes.CDS.2884

25. deoxyuridine:orthophosphate 2-deoxy-D-ribosyltransferase (rxn01799_c0), EC 2.4.2.3, 2.4.2.23, 2.4.2.4, 2.4.2.1
   Phosphate + Deoxyuridine <-> Uracil + deoxyribose-1-phosphate  (cytosol)
   Genes: Klebsiella_aerogenes.CDS.2886

26. UMP:diphosphate phospho-alpha-D-ribosyltransferase (rxn00711_c0), EC 2.4.2.9
   Uracil + PRPP -> PPi + H+ + UMP  (cytosol)
   Genes: Klebsiella_aerogenes.CDS.4267

27. Uridine ribohydrolase (rxn00797_c0), EC 3.2.2.8, 3.2.2.3
   H2O + Uridine <-> Uracil + D-Ribose  (cytosol)
   Genes: Klebsiella_aerogenes.CDS.2938

28. Uridine:phosphate alpha-D-ribosyltransferase (rxn01366_c0), EC 2.4.2.3, 2.4.2.2
   Phosphate + Uridine <-> Uracil + Ribose 1-phosphate  (cytosol)
   Genes: Klebsiella_aerogenes.CDS.4694 and Klebsiella_aerogenes.CDS.4812

29. uracil,FMNH2:oxygen oxidoreductase (uracil hydroxylating, ring-opening) (rxn16776_c0), EC 1.14.99.46
   O2 + Uracil + FMNH2 -> FMN + (2Z)-3-(carbamoylamino)prop-2-eneperoxoic acid  (cytosol)
   Genes: Klebsiella_aerogenes.CDS.4368

30. (Z)-3-ureidoacrylate-peracid amidohydrolase (rxn16794_c0), EC 3.5.1.-, 3.5.1.110
   H2O + (2Z)-3-(carbamoylamino)prop-2-eneperoxoic acid <-> H+ + Carbamate + (2Z)-3-aminoprop-2-eneperoxoic acid  (cytosol)
   Genes: Klebsiella_aerogenes.CDS.4369

31. Ureidoacrylate amidohydrolase (rxn16826_c0), EC 3.5.1.110
   H2O + (2Z)-3-(carbamoylamino)prop-2-enoate <-> H+ + Carbamate + (2Z)-3-aminoprop-2-enoate  (cytosol)
   Genes: Klebsiella_aerogenes.CDS.4369

32. R09983 (rxn16829_c0), EC 3.5.1.-
   H2O + H+ + (2Z)-3-aminoprop-2-enoate -> NH3 + 3-Oxopropanoate  (cytosol)
   Genes: Klebsiella_aerogenes.CDS.4371

33. 3-hydroxypropionate:NADP+ oxidoreductase (rxn16149_c0), EC 1.1.1.-, 1.1.1.298
   NADP + Hydracrylic acid <-> NADPH + H+ + 3-Oxopropanoate  (cytosol)
   Genes: Klebsiella_aerogenes.CDS.4372 or Klebsiella_aerogenes.CDS.1201

34. Cytidine ribohydrolase (rxn01541_c0), EC 3.2.2.8, 3.2.2.3
   H2O + Cytidine <-> D-Ribose + Cytosine  (cytosol)
   Genes: Klebsiella_aerogenes.CDS.2938

35. Cytosine aminohydrolase (rxn00717_c0), EC 3.5.4.1
   H2O + H+ + Cytosine -> NH3 + Uracil  (cytosol)
   Genes: Klebsiella_aerogenes.CDS.3674

36. Cytidine-5'-monophosphate phosphoribohydrolase (rxn00362_c0), EC 3.2.2.10
   H2O + CMP <-> ribose-5-phosphate + Cytosine  (cytosol)
   Genes: Klebsiella_aerogenes.CDS.1736

37. ATP:thymidine 5'-phosphotransferase (rxn01143_c0), EC 2.7.1.21
   ATP + Thymidine -> ADP + H+ + dTMP  (cytosol)
   Genes: Klebsiella_aerogenes.CDS.1521

38. ATP:dTMP phosphotransferase (rxn01513_c0), EC 2.7.4.9, 2.7.4.13, 2.7.4.12
   ATP + H+ + dTMP <-> ADP + dTDP  (cytosol)
   Genes: Klebsiella_aerogenes.CDS.4590

39. ATP:dTDP phosphotransferase (rxn01512_c0), EC 2.7.4.6
   ATP + dTDP <-> ADP + TTP  (cytosol)
   Genes: Klebsiella_aerogenes.CDS.4297

40. dTTP:cytidine 5'-phosphotransferase (rxn01515_c0), EC 2.7.1.48
   TTP + Cytidine -> CMP + H+ + dTDP  (cytosol)
   Genes: Klebsiella_aerogenes.CDS.240

41. dGTP:cytidine 5'-phosphotransferase (rxn01510_c0), EC 2.7.1.48
   dGTP + Cytidine <-> CMP + H+ + dGDP  (cytosol)
   Genes: Klebsiella_aerogenes.CDS.240

42. UTP:uridine 5'-phosphotransferase (rxn00712_c0), EC 2.7.1.48
   UTP + Uridine -> UDP + H+ + UMP  (cytosol)
   Genes: Klebsiella_aerogenes.CDS.240

43. GTP:uridine 5'-phosphotransferase (rxn00713_c0), EC 2.7.1.48
   GTP + Uridine -> GDP + H+ + UMP  (cytosol)
   Genes: Klebsiella_aerogenes.CDS.240

44. ATP:uridine 5'-phosphotransferase (rxn00709_c0), EC 2.7.1.48
   ATP + Uridine -> ADP + H+ + UMP  (cytosol)
   Genes: Klebsiella_aerogenes.CDS.240

45. dATP:cytidine 5'-phosphotransferase (rxn01128_c0), EC 2.7.1.48
   dATP + Cytidine <-> CMP + H+ + dADP  (cytosol)
   Genes: Klebsiella_aerogenes.CDS.240

46. dCTP aminohydrolase (rxn01672_c0), EC 3.5.4.13
   H2O + H+ + dCTP -> NH3 + dUTP  (cytosol)
   Genes: Klebsiella_aerogenes.CDS.241

47. NADPH:oxidized-thioredoxin oxidoreductase (rxn05289_c0), EC 1.8.1.9, 1.6.4.5
   NADPH + H+ + trdox <-> NADP + trdrd  (cytosol)
   Genes: Klebsiella_aerogenes.CDS.4147

48. 2'-Deoxyuridine 5'-triphosphate:oxydized-thioredoxin 2'-oxidoreductase (rxn05235_c0), EC 1.17.4.2
   CTP + trdrd -> H2O + dCTP + trdox  (cytosol)
   Genes: Klebsiella_aerogenes.CDS.3358

49. 2'-Deoxyuridine 5'-triphosphate:oxydized-thioredoxin 2'-oxidoreductase (rxn05236_c0), EC 1.17.4.2
   UTP + trdrd -> H2O + dUTP + trdox  (cytosol)
   Genes: Klebsiella_aerogenes.CDS.3358

50. 2'-Deoxyuridine 5'-diphosphate:oxidized-thioredoxin 2'-oxidoreductase (rxn06075_c0), EC 1.17.4.1
   UDP + trdrd -> H2O + dUDP + trdox  (cytosol)
   Genes: (Klebsiella_aerogenes.CDS.1613 and Klebsiella_aerogenes.CDS.1611 and Klebsiella_aerogenes.CDS.1612) or Klebsiella_aerogenes.CDS.108 or Klebsiella_aerogenes.CDS.109

51. ATP:CDP phosphotransferase (rxn00409_c0), EC 2.7.4.6
   ATP + CDP <-> ADP + CTP  (cytosol)
   Genes: Klebsiella_aerogenes.CDS.4297

52. CTP aminohydrolase (rxn00407_c0), EC 3.5.4.13
   H2O + CTP + H+ -> NH3 + UTP  (cytosol)
   Genes: Klebsiella_aerogenes.CDS.241

53. Uridine triphosphate pyrophosphohydrolase (rxn00463_c0), EC 3.6.1.8, 3.6.1.19
   H2O + UTP -> PPi + 2 H+ + UMP  (cytosol)
   Genes: Klebsiella_aerogenes.CDS.1722

54. UTP:L-glutamine amido-ligase (ADP-forming) (rxn00412_c0), EC 6.3.4.2
   H2O + ATP + L-Glutamine + UTP -> ADP + Phosphate + L-Glutamate + CTP + 2 H+  (cytosol)
   Genes: Klebsiella_aerogenes.CDS.1721

55. CTP diphosphohydrolase (diphosphate-forming) (rxn00367_c0), EC 3.6.1.65, 3.6.1.-, 3.6.1.8
   H2O + CTP -> PPi + CMP + 2 H+  (cytosol)
   Genes: Klebsiella_aerogenes.CDS.1722

56. UTP:ammonia ligase(ADP-forming) (rxn00410_c0), EC 6.3.4.2
   ATP + NH3 + UTP -> ADP + Phosphate + CTP + 2 H+  (cytosol)
   Genes: Klebsiella_aerogenes.CDS.1721

57. UTP:cytidine 5'-phosphotransferase (rxn00368_c0), EC 2.7.1.48
   UTP + Cytidine -> UDP + CMP + H+  (cytosol)
   Genes: Klebsiella_aerogenes.CDS.240

58. ATP:UDP phosphotransferase (rxn00117_c0), EC 2.7.4.6
   ATP + UDP <-> ADP + UTP  (cytosol)
   Genes: Klebsiella_aerogenes.CDS.4297

59. ATP:2'-deoxy-5-hydroxymethylcytidine-5'-diphosphate phosphotransferase (rxn00107_c0), EC 2.7.4.6
   ATP + 2'-Deoxy-5-hydroxymethylcytidine-5'-diphosphate -> ADP + 2'-Deoxy-5-hydroxymethylcytidine-5'-triphosphate  (cytosol)
   Genes: Klebsiella_aerogenes.CDS.4297

60. 2'-Deoxycytidine 5'-monophosphate phosphohydrolase (rxn01218_c0), EC 3.1.3.-, 3.1.3.5
   H2O + dCMP -> Phosphate + Deoxycytidine  (cytosol)
   Genes: Klebsiella_aerogenes.CDS.1701 or Klebsiella_aerogenes.CDS.2535 or (Klebsiella_aerogenes.CDS.4277 and Klebsiella_aerogenes.CDS.1701)

61. Deoxycytidine aminohydrolase (rxn01800_c0), EC 3.5.4.14, 3.5.4.5
   H2O + H+ + Deoxycytidine -> NH3 + Deoxyuridine  (cytosol)
   Genes: Klebsiella_aerogenes.CDS.173

62. UDP-glucose glucophosphohydrolase (rxn00212_c0), EC 3.6.1.45, 3.6.1.9, 3.6.1.8
   H2O + UDP-glucose -> 2 H+ + Glucose-1-phosphate + UMP  (cytosol)
   Genes: Klebsiella_aerogenes.CDS.2535

63. Orotidine-5'-phosphate:diphosphate phospho-alpha-D-ribosyl-transferase (rxn01362_c0), EC 2.4.2.10
   PRPP + Orotate -> PPi + H+ + Orotidylic acid  (cytosol)
   Genes: Klebsiella_aerogenes.CDS.3814

64. orotidine-5'-phosphate carboxy-lyase (UMP-forming) (rxn00710_c0), EC 4.1.1.23
   H+ + Orotidylic acid -> CO2 + UMP  (cytosol)
   Genes: Klebsiella_aerogenes.CDS.622

65. (S)-Dihydroorotate amidohydrolase (rxn01465_c0), EC 3.5.2.3
   H2O + S-Dihydroorotate <-> H+ + N-Carbamoyl-L-aspartate  (cytosol)
   Genes: Klebsiella_aerogenes.CDS.4612

66. 2',3'-Cyclic CMP 3'-nucleotidohydrolase (rxn02762_c0), EC 3.1.4.16
   H2O + 2',3'-Cyclic CMP -> H+ + 3'-CMP  (cytosol)
   Genes: Klebsiella_aerogenes.CDS.3327

67. Cytidine-5'-monophosphate phosphohydrolase (rxn00363_c0), EC 3.1.3.91, 3.1.3.5
   H2O + CMP -> Phosphate + Cytidine  (cytosol)
   Genes: (Klebsiella_aerogenes.CDS.4277 and Klebsiella_aerogenes.CDS.1701) or Klebsiella_aerogenes.CDS.2535 or Klebsiella_aerogenes.CDS.1701

68. GTP:cytidine 5'-phosphotransferase (rxn00369_c0), EC 2.7.1.-, 2.7.1.48
   GTP + Cytidine -> GDP + CMP + H+  (cytosol)
   Genes: Klebsiella_aerogenes.CDS.240

69. ATP:cytidine 5'-phosphotransferase (rxn00365_c0), EC 2.7.1.-, 2.7.1.48, 2.7.1.213
   ATP + Cytidine -> ADP + CMP + H+  (cytosol)
   Genes: Klebsiella_aerogenes.CDS.240

70. Cytidine aminohydrolase (rxn01368_c0), EC 3.5.4.5
   H2O + H+ + Cytidine -> NH3 + Uridine  (cytosol)
   Genes: Klebsiella_aerogenes.CDS.173

71. 2',3'-Cyclic UMP 3'-nucleotidohydrolase (rxn02522_c0), EC 3.1.4.16
   H2O + 2',3'-Cyclic UMP -> H+ + 3'-UMP  (cytosol)
   Genes: Klebsiella_aerogenes.CDS.3327

72. 5-Methylcytosine aminohydrolase (rxn01025_c0), EC 3.5.4.1
   H2O + H+ + 5-Methylcytosine -> NH3 + Thymine  (cytosol)
   Genes: Klebsiella_aerogenes.CDS.3674

73. UDP phosphohydrolase (rxn00116_c0), EC 3.6.1.5, 3.6.1.6
   H2O + UDP -> Phosphate + 2 H+ + UMP  (cytosol)
   Genes: Klebsiella_aerogenes.CDS.3443 and Klebsiella_aerogenes.CDS.3790

74. hydrogen-carbonate:L-glutamine amido-ligase (ADP-forming, carbamate-phosphorylating) (rxn00414_c0), EC 6.3.5.5
   H2O + 2 ATP + L-Glutamine + H2CO3 -> 2 ADP + Phosphate + L-Glutamate + 2 H+ + Carbamoylphosphate  (cytosol)
   Genes: Klebsiella_aerogenes.CDS.2962 and Klebsiella_aerogenes.CDS.2961

75. Carbamoyl-phosphate:L-aspartate carbamoyltransferase (rxn01018_c0), EC 2.1.3.2
   L-Aspartate + Carbamoylphosphate -> Phosphate + H+ + N-Carbamoyl-L-aspartate  (cytosol)
   Genes: Klebsiella_aerogenes.CDS.3370 or Klebsiella_aerogenes.CDS.3369